Glycerophospholipid metabolism - Pseudomonas putida H8234
KEGG pathway pput00564
Organism: Pseudomonas putida H8234 (Prokaryotes > Bacteria > other Gammaproteobacteria > Pseudomonas)
Projected from a reference pathway through KEGG orthologs, so not all of it need apply to this organism.
Class: Metabolism > Lipid metabolism

## Phosphatidylethanolamine (PE) biosynthesis, PA => PS => PE (module M00093, complete in this genome)
Step 1: Phosphatidate => CDP-diacylglycerol. CTP + Phosphatidate <=> Diphosphate + CDP-diacylglycerol (R01799, EC 2.7.7.41). Catalysed by phosphatidate cytidylyltransferase: L483_05565, L483_27845.
Step 2: CDP-diacylglycerol => Phosphatidylserine. CDP-diacylglycerol + L-Serine <=> CMP + Phosphatidylserine (R01800, EC 2.7.8.8). Catalysed by CDP-diacylglycerol---serine O-phosphatidyltransferase: L483_19230; CDP-diacylglycerol---serine O-phosphatidyltransferase: L483_03710, L483_27935.
Step 3: Phosphatidylserine => Phosphatidylethanolamine. Phosphatidylserine <=> Phosphatidylethanolamine + CO2 (R02055, EC 4.1.1.65). Catalysed by phosphatidylserine decarboxylase: L483_29690.

## Further reactions
- 1,2-Diacyl-sn-glycerol => Phosphatidate. ATP + 1,2-Diacyl-sn-glycerol <=> ADP + Phosphatidate (R02240, EC 2.7.1.107). Catalysed by diacylglycerol kinase (ATP): L483_05755.
- sn-Glycero-3-phosphocholine => sn-Glycerol 3-phosphate + Choline. sn-Glycero-3-phosphocholine + H2O <=> Choline + sn-Glycerol 3-phosphate (R01030, EC 3.1.4.46). Catalysed by glycerophosphoryl diester phosphodiesterase: L483_08005.
- sn-Glycerol 3-phosphate <=> Glycerone phosphate. sn-Glycerol 3-phosphate + NAD+ <=> Glycerone phosphate + NADH + H+ (R00842, EC 1.1.1.94). Catalysed by glycerol-3-phosphate dehydrogenase (NAD(P)+): L483_23190.
- 1-Acyl-sn-glycerol 3-phosphate => Phosphatidate. Phosphatidate + CoA <=> 1-Acyl-sn-glycerol 3-phosphate + Acyl-CoA (R02241, EC 2.3.1.51). Catalysed by 1-acyl-sn-glycerol-3-phosphate acyltransferase: L483_06750, L483_32345.
- sn-Glycerol 3-phosphate <=> Glycerone phosphate. sn-Glycerol 3-phosphate + NADP+ <=> Glycerone phosphate + NADPH + H+ (R00844, EC 1.1.1.94). Catalysed by glycerol-3-phosphate dehydrogenase (NAD(P)+): L483_23190.
- sn-Glycerol 3-phosphate <=> Glycerone phosphate. sn-Glycerol 3-phosphate + FAD <=> Glycerone phosphate + FADH2 (R00848, EC 1.1.5.3). Catalysed by glycerol-3-phosphate dehydrogenase: glpD (L483_26100).
- sn-Glycerol 3-phosphate => 1-Acyl-sn-glycerol 3-phosphate. sn-Glycerol 3-phosphate + Acyl-CoA <=> 1-Acyl-sn-glycerol 3-phosphate + CoA (R00851, EC 2.3.1.15). Catalysed by glycerol-3-phosphate O-acyltransferase: L483_05460.
- sn-Glycerol 3-phosphate => 1-Acyl-sn-glycerol 3-phosphate. Acyl phosphate + sn-Glycerol 3-phosphate <=> 1-Acyl-sn-glycerol 3-phosphate + Orthophosphate (R12241, EC 2.3.1.275). Catalysed by acyl phosphate:glycerol-3-phosphate acyltransferase: L483_01995.
- Ethanolamine <=> Acetaldehyde. Ethanolamine <=> Acetaldehyde + Ammonia (R00749, EC 4.3.1.7). Catalysed by ethanolamine ammonia-lyase large subunit: L483_02845; ethanolamine ammonia-lyase small subunit: L483_02840.
- sn-Glycero-3-phosphoethanolamine => Ethanolamine + sn-Glycerol 3-phosphate. sn-Glycero-3-phosphoethanolamine + H2O <=> Ethanolamine + sn-Glycerol 3-phosphate (R01470, EC 3.1.4.46). Catalysed by glycerophosphoryl diester phosphodiesterase: L483_08005.
- CDP-diacylglycerol => Phosphatidylglycerophosphate. CDP-diacylglycerol + sn-Glycerol 3-phosphate <=> CMP + Phosphatidylglycerophosphate (R01801, EC 2.7.8.5). Catalysed by CDP-diacylglycerol---glycerol-3-phosphate 3-phosphatidyltransferase: L483_22830.
- Phosphatidylglycerophosphate => Phosphatidylglycerol. Phosphatidylglycerophosphate + H2O <=> Phosphatidylglycerol + Orthophosphate (R02029, EC 3.1.3.27). Catalysed by phosphatidylglycerophosphatase A: L483_02735.
- Phosphatidylglycerol => Cardiolipin. 2 Phosphatidylglycerol <=> Cardiolipin + Glycerol (R07390, EC 2.7.8.-). Catalysed by cardiolipin synthase A/B: L483_11575, L483_17360, L483_26690, L483_31965.
- Phosphatidylglycerol => Cardiolipin. Phosphatidylglycerol + Phosphatidylethanolamine <=> Cardiolipin + Ethanolamine (R11062, EC 2.7.8.-). Catalysed by cardiolipin synthase C: L483_31540.

## Other genes on the map
- L483_30785: phosphorylcholine phosphatase [K21830; EC 3.1.3.75]

## Modules complete in this genome
- Phosphatidylethanolamine (PE) biosynthesis, PA => PS => PE (M00093)
